One subsystem of EMBL GEMs Capnocytophaga ochracea DSM 7271, a genome-scale metabolic model of Capnocytophaga ochracea DSM 7271: 19 reactions and 21 genes.
The model file names no subsystems; reactions are grouped by the subsystem or pathway that their identifiers have in BiGG, VMH, KEGG or MetaCyc, so a group may be only a fragment of its pathway.

reaction | equation | compartment | EC | gene rule | PMID
Enolase | D-Glycerate 2-phosphate <=> H2O + Phosphoenolpyruvate | cytosol | 4.2.1.11 | eno [WP_012797029_1] | -
Pyruvate kinase | ADP + H+ + Phosphoenolpyruvate => ATP + Pyruvate | cytosol | 2.7.1.40 | fabF [WP_009417598_1] or pyk [WP_015782264_1] | -
Glucose-1-phosphatase | D-Glucose 1-phosphate + H2O => D-Glucose + Phosphate | periplasm | 3.1.3.10 | COCH_RS03505 [WP_015781958_1] | -
PEPCK re | GTP + Oxaloacetate => CO2 + GDP + Phosphoenolpyruvate | cytosol | 4.1.1.32 | pckA [WP_009421640_1] | -
Phosphoglycerate mutase | D-Glycerate 2-phosphate <=> 3-Phospho-D-glycerate | cytosol | 5.4.2.12 | gpmA [WP_002672496_1] or COCH_RS00010 [WP_012796815_1] | -
Phosphoglycerate kinase | 3-Phospho-D-glycerate + ATP <=> 3-Phospho-D-glyceroyl phosphate + ADP | cytosol | 2.7.2.3 | COCH_RS06640 [WP_015782471_1] | -
Glyceraldehyde-3-phosphate dehydrogenase | Glyceraldehyde 3-phosphate + NAD+ + Phosphate <=> 3-Phospho-D-glyceroyl phosphate + H+ + NADH | cytosol | 1.2.1.59 | gap [WP_015782705_1] | -
Fructose 6-phosphate aldolase | D-Fructose 6-phosphate <=> Dihydroxyacetone + Glyceraldehyde 3-phosphate | cytosol | 4.1.2 | - | -
Fructose-bisphosphate aldolase | D-Fructose 1,6-bisphosphate <=> Dihydroxyacetone phosphate + Glyceraldehyde 3-phosphate | cytosol | 4.1.2.13 | fbaA [WP_002672889_1] or COCH_RS05465 [WP_015782285_1] | -
Triose-phosphate isomerase | Dihydroxyacetone phosphate <=> Glyceraldehyde 3-phosphate | cytosol | 5.3.1.1 | tpiA [WP_009420925_1] or COCH_RS06640 [WP_015782471_1] | -
Fructose-bisphosphatase | D-Fructose 1,6-bisphosphate + H2O => D-Fructose 6-phosphate + Phosphate | cytosol | 3.1.3.11 | fbp [WP_015782248_1] | -
Phosphofructokinase | ATP + D-Fructose 6-phosphate => ADP + D-Fructose 1,6-bisphosphate + H+ | cytosol | 2.7.1.11 | pfkA [WP_002671231_1] | -
Glucose-6-phosphate isomerase | D-Glucose 6-phosphate <=> D-Fructose 6-phosphate | cytosol | 5.3.1.9 | pgi [WP_015782054_1] | -
Glucose-1-phosphatase | D-Glucose 1-phosphate + H2O => D-Glucose + Phosphate | cytosol | 3.1.3.10 | COCH_RS03505 [WP_015781958_1] | -
Hexokinase (D-glucose:ATP) | ATP + D-Glucose => ADP + D-Glucose 6-phosphate + H+ | cytosol | 2.7.1.2 | COCH_RS01445 [WP_012797036_1] | -
Glucose-6-phosphate phosphatase | D-Glucose 6-phosphate + H2O => D-Glucose + Phosphate | cytosol | 3.1.3.9 | COCH_RS07935 [WP_015782665_1] | -
Glycogen phosphorylase | Glycogen + Phosphate => D-Glucose 1-phosphate | cytosol | - | COCH_RS04965 [WP_015782207_1] or glgP [WP_015782439_1] | -
Glucose-1-phosphate adenylyltransferase | ATP + D-Glucose 1-phosphate + H+ => ADPglucose + Diphosphate | cytosol | 2.7.7.27 | - | -
Glycogen synthase (ADPGlc) | ADPglucose => ADP + Glycogen + H+ | cytosol | 2.4.1.21 | COCH_RS07560 [WP_009411690_1] or bshA [WP_015783048_1] | -

Subsystem: Glycolysis / Gluconeogenesis